Fatty acid synthesis in an organism or community that the file does not name
Subsystem of SRR9222102.asm1 (Gibbons-Lab/2021_microbiome_course_data), a genome-scale metabolic model of an organism or community that the file does not name. It holds 4 reactions and 7 genes.
The model file names no subsystems; reactions are grouped by the subsystem or pathway that their identifiers have in BiGG, VMH, KEGG or MetaCyc, so a group may be only a fragment of its pathway.

1. Fatty acid biosynthesis (n-C14:1)
   Dodecanoyl-ACP (n-C12:0ACP) + 2 H+ + Malonyl-[acyl-carrier protein] + NADPH => Acyl carrier protein + CO2 + H2O + NADP+ + Cis-tetradec-7-enoyl-[acyl-carrier protein] (n-C14:1)  (cytosol)
   Genes: (k141_68_10 and k141_68_5 and k141_68_6) or (k141_68_10 and k141_68_5 and k141_68_6 and k141_68_7)
   MetaNetX MNXR99417

2. B-ketoacyl synthetase (octadecanoate), EC 2.3.1.41
   Acetyl-CoA + 23 H+ + 8 Malonyl CoA + 16 NADPH => 8 CO2 + 9 CoA + 7 H2O + 16 NADP+ + Octadecanoate (n-C18:0)  (cytosol)
   Genes: (k141_17_39 and k141_68_5 and k141_68_6 and k141_68_7 and k141_68_8) or (k141_68_11 and k141_68_5 and k141_68_6 and k141_68_7 and k141_68_8)
   MetaNetX MNXR100911

3. B-ketoacyl synthetase (n-C18:1)
   Acetyl-CoA + 22 H+ + 8 Malonyl CoA + 15 NADPH => 8 CO2 + 9 CoA + 7 H2O + 15 NADP+ + Octadecenoate (n-C18:1)  (cytosol)
   Genes: (k141_17_39 and k141_68_5 and k141_68_6 and k141_68_7 and k141_68_8) or (k141_68_11 and k141_68_5 and k141_68_6 and k141_68_7 and k141_68_8)
   MetaNetX MNXR100915

4. B-ketoacyl synthetase (n-C16:1)
   Acetyl-CoA + 19 H+ + 7 Malonyl CoA + 13 NADPH => 7 CO2 + 8 CoA + 6 H2O + Hexadecenoate (n-C16:1) + 13 NADP+  (cytosol)
   Genes: (k141_17_39 and k141_68_5 and k141_68_6 and k141_68_7 and k141_68_8) or (k141_68_11 and k141_68_5 and k141_68_6 and k141_68_7 and k141_68_8)
   MetaNetX MNXR100923